GintestinalisAssemblageEP15 (maureencarey/paradigm): Phospholipid Biosynthesis
Organism: an organism or community that the file does not name
10 reactions and 10 genes.
The model file names no subsystems; reactions are grouped by the subsystem or pathway that their identifiers have in BiGG, VMH, KEGG or MetaCyc, so a group may be only a fragment of its pathway.

1. 1 phosphatidylinositol 3 kinase  yeast specific
   ATP + 0.01 Phosphatidyl 1D myo inositol yeast specific => ADP + H+ + 0.01 Phosphatidyl 1D myo 3 inositol yeast specific  (cytoplasm)
   Genes: GLP15_1669-t26_1-p1 or GLP15_361-t26_1-p1

2. Phosphatidylinositol 3 phosphate 5 kinase  yeast specfic
   ATP + 0.01 Phosphatidyl 1D myo 3 inositol yeast specific => ADP + H+ + 0.01 1 Phosphatidyl D myo inositol 3 5 bisphosphate yeast specific  (cytoplasm)
   Genes: GLP15_5121-t26_1-p1

3. 1 phosphatidylinositol 3 5 bisphosphate 5 phosphatase  yeast specific
   H2O + 0.01 1 Phosphatidyl D myo inositol 3 5 bisphosphate yeast specific => Phosphate + 0.01 Phosphatidyl 1D myo 3 inositol yeast specific  (cytoplasm)
   Genes: GLP15_3004-t26_1-p1 or GLP15_797-t26_1-p1

4. CDP Diacylglycerol synthetase  yeast specific
   CTP + H+ + 0.01 Phosphatidate yeast specific => 0.01 CDPdiacylglycerol yeast specific + Diphosphate  (cytoplasm)
   Genes: GLP15_4824-t26_1-p1

5. Phosphatidylinositol 4 kinase  yeast specific
   ATP + 0.01 Phosphatidyl 1D myo inositol yeast specific => ADP + H+ + 0.01 Phosphatidyl 1D myo 4 inositol yeast specific  (cytoplasm)
   Genes: GLP15_1075-t26_1-p1

6. Phosphatidylinositol 4 phosphate 5 kinase  yeast specfic
   ATP + 0.01 Phosphatidyl 1D myo 4 inositol yeast specific => ADP + H+ + 0.01 1 Phosphatidyl D myo inositol 4 5 bisphosphate yeast specific  (cytoplasm)
   Genes: GLP15_2048-t26_1-p1 or GLP15_5121-t26_1-p1

7. 1 phosphatidylinositol 4 5 bisphosphate 5 phosphatase  yeast specific
   H2O + 0.01 1 Phosphatidyl D myo inositol 4 5 bisphosphate yeast specific => Phosphate + 0.01 Phosphatidyl 1D myo 4 inositol yeast specific  (cytoplasm)
   Genes: GLP15_3004-t26_1-p1 or GLP15_363-t26_1-p1

8. Phosphatidylserine decarboxylase  yeast specific  vacuolar
   H+ + 0.01 Phosphatidylserine yeast specific => CO2 + 0.01 Phosphatidylethanolamine yeast specific  (cytoplasm)
   Genes: GLP15_5211-t26_1-p1

9. Phosphatidylserine decarboxylase  yeast specific  Golgi
   H+ + 0.01 Phosphatidylserine yeast specific => CO2 + 0.01 Phosphatidylethanolamine yeast specific  (cytoplasm)
   Genes: GLP15_5211-t26_1-p1

10. Phosphatidylserine decarboxylase  yeast specific  mitochondrial
   H+ + 0.01 Phosphatidylserine yeast specific => CO2 + 0.01 Phosphatidylethanolamine yeast specific  (cytoplasm)
   Genes: GLP15_5211-t26_1-p1

Genes: GLP15_3004-t26_1-p1, GLP15_797-t26_1-p1, GLP15_1669-t26_1-p1, GLP15_361-t26_1-p1, GLP15_5121-t26_1-p1, GLP15_363-t26_1-p1, GLP15_4824-t26_1-p1, GLP15_2048-t26_1-p1, GLP15_1075-t26_1-p1, GLP15_5211-t26_1-p1